# Biosynthesis of various plant secondary metabolites - Maribacter sp. 1_2014MBL_MicDiv
KEGG pathway marm00999
Organism: Maribacter sp. 1_2014MBL_MicDiv (Prokaryotes > Bacteria > Bacteroidota > Maribacter)
Projected from a reference pathway through KEGG orthologs, so not all of it need apply to this organism.
Class: Metabolism > Biosynthesis of other secondary metabolites

## Reactions
- L-Methionine => S-Adenosyl-L-methionine. Orthophosphate + Diphosphate + S-Adenosyl-L-methionine <=> ATP + L-Methionine + H2O (R00177, EC 2.5.1.6). Catalysed by S-adenosylmethionine synthetase: YQ22_04310.
- cis-beta-D-Glucosyl-2-hydroxycinnamate => cis-2-Hydroxycinnamate. cis-beta-D-Glucosyl-2-hydroxycinnamate + H2O <=> cis-2-Hydroxycinnamate + D-Glucose (R04998, EC 3.2.1.21). Catalysed by beta-glucosidase: YQ22_05010, YQ22_05050, YQ22_12990; beta-glucosidase: YQ22_10550.
